Pentose and glucuronate interconversions in Helicobacter pylori NQ367
Subsystem of AGORA2 Helicobacter pylori NQ367, a genome-scale metabolic model of Helicobacter pylori NQ367, version 2.01. It holds 3 reactions and 4 genes.
Reactions are grouped by the subsystem they have in other AGORA2 strains.

reaction | equation | compartment | EC | gene rule | PMID
L-arabinose isomerase | L-arabinose ⇌ L-Ribulose | cytoplasm | 5.3.1.4 | HPNQ367_RS03175 | -
D-Galactono-1,4-lactone hydroxyacylhydrolase | gamma-D-Galactonolactone + Water ⇌ D-Galactonate + proton | cytoplasm | - | WP_000174011.1 | -
xylose isomerase | aldehydo-D-xylose ⇌ D-xylulose | cytoplasm | 5.3.1.5 | HPNQ367_RS05260 or WP_000957655.1 | -